HOP92 (SysBioChalmers/EnzymeConstrained_humanModels): Glycosphingolipid biosynthesis-globo series
Organism: Homo sapiens
8 reactions and 12 genes.

reaction | equation | compartment | EC | gene rule | PMID
HMR_0801 | LacCer pool + UDP-galactose -> globotriaosylceramide + H+ + UDP | cytosol | 2.4.1.228 | A4GALT | -
HMR_0803: Alpha-Galactosidase | globotriaosylceramide + H2O -> galactose + LacCer pool | cytosol | 3.2.1.22 | GLA | -
HMR_0807: Beta-N-Acetylhexosaminidase | globoside + H2O -> globotriaosylceramide + N-acetylgalactosamine | cytosol | 3.2.1.52 | HEXB or HEXD or HEXA | -
HMR_0809: HMR 0809 | globoside + UDP-galactose -> galactosylgloboside + H+ + UDP | cytosol | 2.4.1.- | B3GALT5 | -
HMR_0812: Beta-Galactoside Alpha-2, 3-Sialyltransferase | CMP-N-acetylneuraminate + galactosylgloboside -> CMP + monosialylgalactosylgloboside | cytosol | 2.4.99.4 | ST3GAL1 or ST3GAL4 or ST3GAL2 | -
HMR_0814: Alpha-N-Acetylneuraminate Alpha-2, 8-Sialyltransferase | monosialylgalactosylgloboside + UDP-N-acetyl-D-galactosamine -> H+ + UDP + V3(NeuAc)2-Gb5Cer | cytosol | 2.4.99.8 | ST8SIA1 | -
HMR_0810: Globoside Alpha-N-Acetylgalactosaminyltransferase | globoside + UDP-N-acetyl-D-galactosamine -> H+ + IV3GalNAca-Gb4Cer + UDP | cytosol | 2.4.1.88 | GBGT1 | -
HMR_0811: Alpha-N-Acetylgalactosaminidase | H2O + IV3GalNAca-Gb4Cer -> globoside + N-acetylgalactosamine | cytosol | 3.2.1.49 | NAGA | -

Genes: A4GALT, GLA, HEXB, HEXD, HEXA, B3GALT5, GBGT1, NAGA, ST3GAL1, ST3GAL4, ST3GAL2, ST8SIA1